Lactobacillus plantarum strain RI-515 (Tjmoutinho/Lactobacillus): Atrazine degradation
Organism: Lactiplantibacillus plantarum
4 reactions and 3 genes.
The model file names no subsystems; reactions are grouped by the subsystem or pathway that their identifiers have in BiGG, VMH, KEGG or MetaCyc, so a group may be only a fragment of its pathway.

- H2O + H+ + Cyromazine <=> NH3 + N-Cyclopropylammeline in the cytosol. rxn04779 (EC 3.5.4.-), encoded by 1590_._376_._peg_._2467.
- H2O + H+ + N-Cyclopropylammeline <=> NH3 + N-Cyclopropylammelide in the cytosol. rxn04780 (EC 3.5.4.-), encoded by 1590_._376_._peg_._2467.
- H2O + H+ + N-Cyclopropylammelide <=> Cyanuric acid + Cyclopropylamine in the cytosol. rxn04781 (EC 3.5.4.-), encoded by 1590_._376_._peg_._2467.
- H2O + Biuret <=> NH3 + Allophanate in the cytosol. biuret amidohydrolase (EC 3.5.1.84), encoded by 1590_._376_._peg_._2541 or 1590_._376_._peg_._990.

Genes: 1590_._376_._peg_._2467, 1590_._376_._peg_._2541, 1590_._376_._peg_._990